Alanine, aspartate and glutamate metabolism in an organism or community that the file does not name
Subsystem of allFastcore_output (diCenzo-GC/Tn-Core), a genome-scale metabolic model of an organism or community that the file does not name. It holds 11 reactions and 22 genes.
The model file names no subsystems; reactions are grouped by the subsystem or pathway that their identifiers have in BiGG, VMH, KEGG or MetaCyc, so a group may be only a fragment of its pathway.

1. L-1-Pyrroline-5-carboxylate:NAD+ oxidoreductase, EC 1.5.1.12
   2 H2O + NAD + 1-Pyrroline-5-carboxylate <-> H+ + NADH + L-Glutamate  (cytosol)
   Genes: smc02181
   Note: PROTEIN_ASSOCIATION:putA;KEGG_RID:R00707;PROTEIN_CLASS:1.5.1.12

2. L-Glutamine:D-fructose-6-phosphate aminotransferase (hexose, EC 2.6.1.16
   D-fructose-6-phosphate + L-Glutamine <-> L-Glutamate + D-Glucosamine phosphate  (cytosol)
   Genes: sma0878 or smc00231
   Note: PROTEIN_ASSOCIATION:(nodM or glmS);KEGG_RID:R00768;PROTEIN_CLASS:2.6.1.16

3. L-Aspartate:2-oxoglutarate aminotransferase, EC 2.6.1.1
   L-Aspartate + 2-Oxoglutarate <-> Oxaloacetate + L-Glutamate  (cytosol)
   Genes: smc04326 or smc01578 or smc00294 or smc00387 or smc02262 or smb20039 or smc01969 or smc04386
   Note: PROTEIN_ASSOCIATION:(smc04326 or aatA or smc00294 or tatA or smc02262 or smb20039 or smc01969 or aatB);KEGG_RID:R00355;PROTEIN_CLASS:2.6.1.1

4. L-Glutamate:NADP+ oxidoreductase (transaminating), EC 1.4.1.13
   NADP + 2 L-Glutamate <-> H+ + NADPH + L-Glutamine + 2-Oxoglutarate  (cytosol)
   Genes: (smc04026 or smc01814) and smc04028
   Note: PROTEIN_ASSOCIATION:((gltD or smc01814) and gltB);KEGG_RID:R00114;PROTEIN_CLASS:1.4.1.13

5. L-Glutamate:NAD+ oxidoreductase (deaminating), EC 1.4.1.2, 1.4.1.3, 1.4.1.4
   H2O + NAD + L-Glutamate <-> H+ + NADH + NH3 + 2-Oxoglutarate  (cytosol)
   Genes: smc04085
   Note: PROTEIN_ASSOCIATION:smc04085;KEGG_RID:R00243;PROTEIN_CLASS:1.4.1.4

6. L-aspartate:L-glutamine amido-ligase (AMP-forming), EC 6.3.5.4
   ATP + H2O + L-Aspartate + L-Glutamine -> PPi + L-Glutamate + AMP + L-Asparagine  (cytosol)
   Genes: smb20652
   Note: PROTEIN_ASSOCIATION:asnB;KEGG_RID:R00578;PROTEIN_CLASS:6.3.5.4

7. L-Aspartic acid:oxygen oxidoreductase (deaminating), EC 1.4.3.16, 1.4.3.2
   H2O + O2 + L-Aspartate -> H2O2 + Oxaloacetate + NH3  (cytosol)
   Genes: smc02599
   Note: PROTEIN_ASSOCIATION:nadB;KEGG_RID:R00357;PROTEIN_CLASS:1.4.3.16

8. L-Citrulline:L-aspartate ligase (AMP-forming), EC 6.3.4.5
   ATP + L-Aspartate + Citrulline <-> L-Argininosuccinate + PPi + AMP  (cytosol)
   Genes: smc03826
   Note: PROTEIN_ASSOCIATION:argG;KEGG_RID:R01954;PROTEIN_CLASS:6.3.4.5

9. N-(L-Argininosuccinate) arginie-lyase, EC 4.3.2.1
   L-Argininosuccinate <-> Fumarate + L-Arginine  (cytosol)
   Genes: smc00725 or smb21094
   Note: PROTEIN_ASSOCIATION:(argH1 or argH2);KEGG_RID:R01086;PROTEIN_CLASS:4.3.2.1

10. L-Alanine:glyoxylate aminotransferase, EC 2.6.1.44
   L-Alanine + Glyoxalate <-> Glycine + Pyruvate  (cytosol)
   Genes: sma1495 and sma1495
   Note: PROTEIN_ASSOCIATION:(sma1495 and sma1495);KEGG_RID:R00369;PROTEIN_CLASS:2.6.1.44

11. L-Alanine:NAD+ oxidoreductase (deaminating), EC 1.4.1.1
   H2O + NAD + L-Alanine <-> H+ + NADH + Pyruvate + NH3  (cytosol)
   Genes: smc01169
   Note: PROTEIN_ASSOCIATION:ald;KEGG_RID:R00396;PROTEIN_CLASS:1.4.1.1